One subsystem of Ureaplasma_parvum_serovar_3_ATCC_700970_SEED_model (yw595/SEED), a genome-scale metabolic model of Ureaplasma parvum serovar 3: 4 reactions and 4 genes.
The model file names no subsystems; reactions are grouped by the subsystem or pathway that their identifiers have in BiGG, VMH, KEGG or MetaCyc, so a group may be only a fragment of its pathway.

1. 2-Phospho-D-glycerate hydro-lyase, EC 4.2.1.11
   2-Phospho-D-glycerate <=> H2O + Phosphoenolpyruvate  (cytosol)
   Genes: peg.186

2. 2-Phospho-D-glycerate 2,3-phosphomutase, EC 5.4.2.4
   2-Phospho-D-glycerate <=> 3-Phosphoglycerate  (cytosol)
   Genes: peg.184

3. D-glyceraldehyde 3-phosphate:NADP+ oxidoreductase, EC 1.2.1.9
   H2O + NADP + Glyceraldehyde3-phosphate <=> NADPH + 2 H+ + 3-Phosphoglycerate  (cytosol)
   Genes: peg.366

4. ATP:3-phospho-D-glycerate 1-phosphotransferase, EC 2.7.2.3
   ATP + H+ + 3-Phosphoglycerate <=> ADP + 1,3-Bisphospho-D-glycerate  (cytosol)
   Genes: peg.283

Genes: peg.186, peg.184, peg.366, peg.283

Subsystem: Glycolysis and Gluconeogenesis